Pathway: Biosynthesis of secondary metabolites - Spiroplasma syrphidicola
KEGG pathway ssyr01110
Organism: Spiroplasma syrphidicola (Prokaryotes > Bacteria > Mycoplasmatota > Spiroplasma)
Projected from a reference pathway through KEGG orthologs, so not all of it need apply to this organism.
Only part of this genome's gene assignments is listed here.
Class: Pathway map

[C5 isoprenoid biosynthesis, non-mevalonate pathway (module M00096, partly present)]
(1) D-Glyceraldehyde 3-phosphate + Pyruvate <=> 1-Deoxy-D-xylulose 5-phosphate. Pyruvate + D-Glyceraldehyde 3-phosphate <=> 1-Deoxy-D-xylulose 5-phosphate + CO2 (R05636, EC 2.2.1.7). Catalysed by 1-deoxy-D-xylulose-5-phosphate synthase: dxs (SSYRP_v1c05730).
(2) 1-Deoxy-D-xylulose 5-phosphate <=> 2-C-Methyl-D-erythritol 4-phosphate. 2-C-Methyl-D-erythritol 4-phosphate + NADP+ <=> 1-Deoxy-D-xylulose 5-phosphate + NADPH + H+ (R05688, EC 1.1.1.267). Catalysed by 1-deoxy-D-xylulose-5-phosphate reductoisomerase: dxr (SSYRP_v1c03420).
(3) 2-C-Methyl-D-erythritol 4-phosphate <=> 4-(Cytidine 5'-diphospho)-2-C-methyl-D-erythritol. 2-C-Methyl-D-erythritol 4-phosphate + CTP <=> 4-(Cytidine 5'-diphospho)-2-C-methyl-D-erythritol + Diphosphate (R05633, EC 2.7.7.60). Catalysed by 2-C-methyl-D-erythritol 4-phosphate cytidylyltransferase: ispD (SSYRP_v1c00230).
(4) 4-(Cytidine 5'-diphospho)-2-C-methyl-D-erythritol <=> 2-Phospho-4-(cytidine 5'-diphospho)-2-C-methyl-D-erythritol. 4-(Cytidine 5'-diphospho)-2-C-methyl-D-erythritol + ATP <=> 2-Phospho-4-(cytidine 5'-diphospho)-2-C-methyl-D-erythritol + ADP (R05634, EC 2.7.1.148). Catalysed by 4-diphosphocytidyl-2-C-methyl-D-erythritol kinase: SSYRP_v1c09960.
(5) 2-Phospho-4-(cytidine 5'-diphospho)-2-C-methyl-D-erythritol <=> 2-C-Methyl-D-erythritol 2,4-cyclodiphosphate. 2-Phospho-4-(cytidine 5'-diphospho)-2-C-methyl-D-erythritol <=> 2-C-Methyl-D-erythritol 2,4-cyclodiphosphate + CMP (R05637, EC 4.6.1.12). Catalysed by 2-C-methyl-D-erythritol 2,4-cyclodiphosphate synthase: ispF (SSYRP_v1c01800).
(6) 2-C-Methyl-D-erythritol 2,4-cyclodiphosphate <=> 1-Hydroxy-2-methyl-2-butenyl 4-diphosphate. 2-C-Methyl-D-erythritol 2,4-cyclodiphosphate + 2 Reduced ferredoxin <=> 1-Hydroxy-2-methyl-2-butenyl 4-diphosphate + H2O + 2 Oxidized ferredoxin (R08689, EC 1.17.7.1). Catalysed by (E)-4-hydroxy-3-methylbut-2-enyl-diphosphate synthase: ispG (SSYRP_v1c04310). Alternatively: 1-Hydroxy-2-methyl-2-butenyl 4-diphosphate + H2O + Oxidized flavodoxin <=> 2-C-Methyl-D-erythritol 2,4-cyclodiphosphate + Reduced flavodoxin (R10859, EC 1.17.7.3). Catalysed by (E)-4-hydroxy-3-methylbut-2-enyl-diphosphate synthase: ispG.
(7) 1-Hydroxy-2-methyl-2-butenyl 4-diphosphate <=> Isopentenyl diphosphate. 1-Hydroxy-2-methyl-2-butenyl 4-diphosphate + 2 Reduced ferredoxin + 2 H+ <=> Isopentenyl diphosphate + 2 Oxidized ferredoxin + H2O (R05884, EC 1.17.7.4). Catalysed by 4-hydroxy-3-methylbut-2-en-1-yl diphosphate reductase: ispH (SSYRP_v1c03520).
(8) Isopentenyl diphosphate <=> Dimethylallyl diphosphate. Reaction R01123.

[Further reactions]
* Glycine <=> L-Serine. 5,10-Methylenetetrahydrofolate + Glycine + H2O <=> Tetrahydrofolate + L-Serine (R00945, EC 2.1.2.1). Catalysed by glycine hydroxymethyltransferase: glyA (SSYRP_v1c09710).
* Glycine <=> Ammonia. Glycine + Tetrahydrofolate + NAD+ <=> 5,10-Methylenetetrahydrofolate + Ammonia + CO2 + NADH + H+ (R01221, EC 1.4.1.27). Catalysed by dihydrolipoyl dehydrogenase: pdhD (SSYRP_v1c02950).
* GTP <=> 2,5-Diamino-6-(5-phospho-D-ribosylamino)pyrimidin-4(3H)-one. GTP + 4 H2O <=> Formate + 2,5-Diamino-6-(5-phospho-D-ribosylamino)pyrimidin-4(3H)-one + 2 Orthophosphate (R00425, EC 3.5.4.25). Catalysed by GTP cyclohydrolase II: ribBA (SSYRP_v1c07360).
* 5-Amino-6-(5'-phospho-D-ribitylamino)uracil <=> 5-Amino-6-(1-D-ribitylamino)uracil. 5-Amino-6-(5'-phospho-D-ribitylamino)uracil + H2O <=> 5-Amino-6-(1-D-ribitylamino)uracil + Orthophosphate (R07280, EC 3.1.3.104). Catalysed by 5-amino-6-(5-phospho-D-ribitylamino)uracil phosphatase: yitU (SSYRP_v1c08730).
* Riboflavin <=> FMN. ATP + Riboflavin <=> ADP + FMN (R00549, EC 2.7.1.26). Catalysed by riboflavin kinase / FMN adenylyltransferase: ribC (SSYRP_v1c06160).
* FMN <=> FAD. ATP + FMN <=> Diphosphate + FAD (R00161, EC 2.7.7.2). Catalysed by riboflavin kinase / FMN adenylyltransferase: ribC.
* D-Fructose 6-phosphate <=> D-Mannose 6-phosphate. D-Mannose 6-phosphate <=> D-Fructose 6-phosphate (R00772, EC 5.3.1.8). Catalysed by mannose-6-phosphate isomerase: manA (SSYRP_v1c00850).
* L-Methionine <=> S-Adenosyl-L-methionine. Orthophosphate + Diphosphate + S-Adenosyl-L-methionine <=> ATP + L-Methionine + H2O (R00177, EC 2.5.1.6). Catalysed by S-adenosylmethionine synthetase: metK (SSYRP_v1c01250).
* Carbamoyl phosphate <=> L-Citrulline. Carbamoyl phosphate + L-Ornithine <=> Orthophosphate + L-Citrulline (R01398, EC 2.1.3.3). Catalysed by ornithine carbamoyltransferase: arcB (SSYRP_v1c01920).
* trans,trans-Farnesyl diphosphate <=> di-trans,poly-cis-Undecaprenyl diphosphate. trans,trans-Farnesyl diphosphate + 8 Isopentenyl diphosphate <=> di-trans,poly-cis-Undecaprenyl diphosphate + 8 Diphosphate (R06447, EC 2.5.1.31). Catalysed by undecaprenyl diphosphate synthase: uppS (SSYRP_v1c03400).
* Phosphoenolpyruvate + Glycerone <=> Pyruvate + Glycerone phosphate (R01012, EC 2.7.1.121). Catalysed by phosphoenolpyruvate---glycerone phosphotransferase subunit DhaK: dhaK (SSYRP_v1c08870).
* Pyruvate <=> Phosphoenolpyruvate. ATP + Pyruvate <=> ADP + Phosphoenolpyruvate (R00200, EC 2.7.1.40). Catalysed by pyruvate kinase: pyk (SSYRP_v1c06570).
* Pyruvate <=> Acetyl-CoA. Pyruvate + CoA + NAD+ <=> Acetyl-CoA + CO2 + NADH + H+ (R00209, EC 1.2.1.104). Catalysed by pyruvate dehydrogenase E1 component subunit alpha: pdhA (SSYRP_v1c02920); pyruvate dehydrogenase E1 component subunit beta: pdhB (SSYRP_v1c02930); dihydrolipoyl dehydrogenase: pdhD; pyruvate dehydrogenase E2 component (dihydrolipoyllysine-residue acetyltransferase): pdhC (SSYRP_v1c02940).
* Dimethylallyl diphosphate <=> tRNA containing 6-isopentenyladenosine. Dimethylallyl diphosphate + tRNA adenine <=> Diphosphate + tRNA containing 6-isopentenyladenosine (R01122, EC 2.5.1.75). Catalysed by tRNA dimethylallyltransferase: miaA (SSYRP_v1c06090).
* Dimethylallyl diphosphate <=> 1-Hydroxy-2-methyl-2-butenyl 4-diphosphate. Dimethylallyl diphosphate + 2 Oxidized ferredoxin + H2O <=> 1-Hydroxy-2-methyl-2-butenyl 4-diphosphate + 2 Reduced ferredoxin + 2 H+ (R08210, EC 1.17.7.4). Catalysed by 4-hydroxy-3-methylbut-2-en-1-yl diphosphate reductase: ispH.
* 2-Oxoglutarate <=> Succinyl-CoA. 2-Oxoglutarate + CoA + NAD+ <=> Succinyl-CoA + CO2 + NADH + H+ (R08549, EC 1.2.1.105). Catalysed by dihydrolipoyl dehydrogenase: pdhD.
* 3-Phospho-D-glycerate <=> 3-Phospho-D-glyceroyl phosphate. ATP + 3-Phospho-D-glycerate <=> ADP + 3-Phospho-D-glyceroyl phosphate (R01512, EC 2.7.2.3). Catalysed by phosphoglycerate kinase: pgk (SSYRP_v1c01450).
* L-Cystathionine <=> L-Homocysteine. L-Cystathionine + H2O <=> L-Homocysteine + Ammonia + Pyruvate (R01286, EC 4.4.1.13). Catalysed by cysteine-S-conjugate beta-lyase: patB (SSYRP_v1c05860).
* 2-Phospho-D-glycerate <=> Phosphoenolpyruvate. 2-Phospho-D-glycerate <=> Phosphoenolpyruvate + H2O (R00658, EC 4.2.1.11). Catalysed by enolase 1/2/3: eno (SSYRP_v1c07670).
* 2-Phospho-D-glycerate <=> 3-Phospho-D-glycerate (R01518, EC 5.4.2.12). Catalysed by 2,3-bisphosphoglycerate-independent phosphoglycerate mutase: pgm (SSYRP_v1c03160).
* Ammonia <=> Carbamoyl phosphate. ATP + Ammonia + HCO3- <=> ADP + Carbamoyl phosphate + H2O (R00150, EC 2.7.2.2). Catalysed by carbamate kinase: arcC (SSYRP_v1c01940).
* ATP + Glycerol <=> ADP + sn-Glycerol 3-phosphate (R00847, EC 2.7.1.30). Catalysed by glycerol kinase: glpK (SSYRP_v1c09320).
* Phosphatidate <=> CDP-diacylglycerol. CTP + Phosphatidate <=> Diphosphate + CDP-diacylglycerol (R01799, EC 2.7.7.41). Catalysed by phosphatidate cytidylyltransferase: cdsA (SSYRP_v1c03410).
* Phosphatidate <=> 1-Acyl-sn-glycerol 3-phosphate. Phosphatidate + CoA <=> 1-Acyl-sn-glycerol 3-phosphate + Acyl-CoA (R02241, EC 2.3.1.51). Catalysed by 1-acyl-sn-glycerol-3-phosphate acyltransferase: plsC (SSYRP_v1c03740).
* sn-Glycerol 3-phosphate <=> Glycerone phosphate. sn-Glycerol 3-phosphate + NAD+ <=> Glycerone phosphate + NADH + H+ (R00842, EC 1.1.1.94). Catalysed by glycerol-3-phosphate dehydrogenase (NAD(P)+): gpsA (SSYRP_v1c03110).
* sn-Glycerol 3-phosphate <=> Glycerone phosphate. sn-Glycerol 3-phosphate + NADP+ <=> Glycerone phosphate + NADPH + H+ (R00844, EC 1.1.1.94). Catalysed by glycerol-3-phosphate dehydrogenase (NAD(P)+): gpsA.
* sn-Glycerol 3-phosphate <=> 1-Acyl-sn-glycerol 3-phosphate. Acyl phosphate + sn-Glycerol 3-phosphate <=> 1-Acyl-sn-glycerol 3-phosphate + Orthophosphate (R12241, EC 2.3.1.275). Catalysed by acyl phosphate:glycerol-3-phosphate acyltransferase: plsY (SSYRP_v1c05590).
* D-Ribulose 5-phosphate <=> D-Xylulose 5-phosphate (R01529, EC 5.1.3.1). Catalysed by ribulose-phosphate 3-epimerase: rpe (SSYRP_v1c08080).
* D-Fructose 6-phosphate <=> D-Fructose 1,6-bisphosphate. ATP + D-Fructose 6-phosphate <=> ADP + D-Fructose 1,6-bisphosphate (R00756, EC 2.7.1.11). Catalysed by 6-phosphofructokinase 1: pfkA (SSYRP_v1c06580).
* D-Fructose 1,6-bisphosphate <=> Glycerone phosphate + D-Glyceraldehyde 3-phosphate (R01068, EC 4.1.2.13). Catalysed by fructose-bisphosphate aldolase, class II: fbaA (SSYRP_v1c09930).
* D-Glyceraldehyde 3-phosphate <=> Glycerone phosphate (R01015, EC 5.3.1.1). Catalysed by triosephosphate isomerase (TIM): tpiA (SSYRP_v1c01510).
* D-Glyceraldehyde 3-phosphate <=> 3-Phospho-D-glyceroyl phosphate. D-Glyceraldehyde 3-phosphate + Orthophosphate + NAD+ <=> 3-Phospho-D-glyceroyl phosphate + NADH + H+ (R01061, EC 1.2.1.12). Catalysed by glyceraldehyde 3-phosphate dehydrogenase (phosphorylating): gap (SSYRP_v1c01630).
* D-Glyceraldehyde 3-phosphate + D-Fructose 6-phosphate <=> D-Erythrose 4-phosphate + D-Xylulose 5-phosphate. D-Fructose 6-phosphate + D-Glyceraldehyde 3-phosphate <=> D-Erythrose 4-phosphate + D-Xylulose 5-phosphate (R01067, EC 2.2.1.1). Catalysed by transketolase: tkt (SSYRP_v1c05670).
* D-Glyceraldehyde 3-phosphate + Sedoheptulose 7-phosphate <=> D-Xylulose 5-phosphate + D-Ribose 5-phosphate. Sedoheptulose 7-phosphate + D-Glyceraldehyde 3-phosphate <=> D-Ribose 5-phosphate + D-Xylulose 5-phosphate (R01641, EC 2.2.1.1). Catalysed by transketolase: tkt.
* D-Ribose 5-phosphate <=> 5-Phospho-alpha-D-ribose 1-diphosphate. ATP + D-Ribose 5-phosphate <=> AMP + 5-Phospho-alpha-D-ribose 1-diphosphate (R01049, EC 2.7.6.1). Catalysed by ribose-phosphate pyrophosphokinase: prs (SSYRP_v1c01400).
* D-Ribose 5-phosphate <=> D-Ribulose 5-phosphate (R01056, EC 5.3.1.6). Catalysed by ribose 5-phosphate isomerase B: rpiB (SSYRP_v1c01380).
* D-Fructose 6-phosphate <=> D-Fructose 1,6-bisphosphate. D-Fructose 1,6-bisphosphate + H2O <=> D-Fructose 6-phosphate + Orthophosphate (R00762, EC 3.1.3.11). Catalysed by fructose-1,6-bisphosphatase II: glpX (SSYRP_v1c08760).
* 2-Oxoadipate <=> Glutaryl-CoA. 2-Oxoadipate + CoA + NAD+ <=> Glutaryl-CoA + CO2 + NADH + H+ (R01933, EC 1.2.1.-). Catalysed by dihydrolipoyl dehydrogenase: pdhD.
* L-Arginine <=> L-Citrulline. L-Arginine + H2O <=> L-Citrulline + Ammonia (R00552, EC 3.5.3.6). Catalysed by arginine deiminase: arcA (SSYRP_v1c01910).
* D-Glucose 1-phosphate <=> alpha-D-Glucose 6-phosphate (R00959, EC 5.4.2.2). Catalysed by phosphoglucomutase: manB (SSYRP_v1c02870).
* alpha-D-Glucose 6-phosphate <=> beta-D-Glucose 6-phosphate (R02739, EC 5.3.1.9). Catalysed by glucose-6-phosphate isomerase: pgi (SSYRP_v1c01990).
* alpha-D-Glucose 6-phosphate <=> beta-D-Fructose 6-phosphate (R02740, EC 5.3.1.9). Catalysed by glucose-6-phosphate isomerase: pgi.
* alpha-D-Glucose 6-phosphate <=> D-Fructose 6-phosphate (R13199, EC 5.3.1.9). Catalysed by glucose-6-phosphate isomerase: pgi.
* D-Glucose 1-phosphate <=> D-Glucose 6-phosphate (R08639, EC 5.4.2.2). Catalysed by phosphoglucomutase: manB.
* D-Glucose 6-phosphate <=> D-Glucose. ATP + D-Glucose <=> ADP + D-Glucose 6-phosphate (R00299, EC 2.7.1.2). Catalysed by glucokinase: glk (SSYRP_v1c01000).
* D-Glucose 6-phosphate <=> D-Fructose 6-phosphate (R00771, EC 5.3.1.9). Catalysed by glucose-6-phosphate isomerase: pgi.
* Aminofructose 6-phosphate <=> Iminoerythrose 4-phosphate. Aminofructose 6-phosphate + D-Ribose 5-phosphate <=> Iminoerythrose 4-phosphate + Sedoheptulose 7-phosphate (R06590, EC 2.2.1.1). Catalysed by transketolase: tkt.
* AMP <=> ADP. ATP + AMP <=> 2 ADP (R00127, EC 2.7.4.3). Catalysed by adenylate kinase: adk (SSYRP_v1c02350).
* IMP <=> Xanthosine 5'-phosphate. IMP + NAD+ + H2O <=> Xanthosine 5'-phosphate + NADH + H+ (R01130, EC 1.1.1.205). Catalysed by IMP dehydrogenase: guaB (SSYRP_v1c10150).
* Xanthosine 5'-phosphate <=> Xanthine. Xanthosine 5'-phosphate + Diphosphate <=> Xanthine + 5-Phospho-alpha-D-ribose 1-diphosphate (R02142, EC 2.4.2.8). Catalysed by hypoxanthine phosphoribosyltransferase: hprT1 (SSYRP_v1c02670), hprT2 (SSYRP_v1c07650).
* Xanthosine <=> Xanthine. Xanthosine + Orthophosphate <=> Xanthine + alpha-D-Ribose 1-phosphate (R02297, EC 2.4.2.1). Catalysed by purine-nucleoside phosphorylase: punA (SSYRP_v1c07130); purine-nucleoside phosphorylase: deoD (SSYRP_v1c02510).
* L-Asparagine <=> L-Aspartate. ATP + L-Aspartate + Ammonia <=> AMP + Diphosphate + L-Asparagine (R00483, EC 6.3.1.1). Catalysed by aspartate--ammonia ligase: asnA (SSYRP_v1c00220).
* (S)-Lactate <=> Pyruvate. (S)-Lactate + NAD+ <=> Pyruvate + NADH + H+ (R00703, EC 1.1.1.27). Catalysed by L-lactate dehydrogenase: ldh (SSYRP_v1c03870).
* beta-D-Glucose <=> beta-D-Glucose 6-phosphate. ATP + beta-D-Glucose <=> ADP + beta-D-Glucose 6-phosphate (R01600, EC 2.7.1.2). Catalysed by glucokinase: glk.
* Apo-[acyl-carrier protein] <=> Acyl-carrier protein. CoA + Apo-[acyl-carrier protein] <=> Adenosine 3',5'-bisphosphate + Acyl-carrier protein (R01625, EC 2.7.8.7). Catalysed by holo-[acyl-carrier protein] synthase: acpS (SSYRP_v1c06640).
* alpha-D-Glucose <=> alpha-D-Glucose 6-phosphate. ATP + alpha-D-Glucose <=> ADP + alpha-D-Glucose 6-phosphate (R01786, EC 2.7.1.2). Catalysed by glucokinase: glk.
* 1-(5'-Phosphoribosyl)-5-amino-4-(N-succinocarboxamide)-imidazole <=> 1-(5'-Phosphoribosyl)-5-amino-4-imidazolecarboxamide. 1-(5'-Phosphoribosyl)-5-amino-4-(N-succinocarboxamide)-imidazole <=> Fumarate + 1-(5'-Phosphoribosyl)-5-amino-4-imidazolecarboxamide (R04559, EC 4.3.2.2). Catalysed by adenylosuccinate lyase: purB (SSYRP_v1c01860).
* Enzyme N6-(dihydrolipoyl)lysine + NAD+ <=> Enzyme N6-(lipoyl)lysine + NADH + H+ (R07618, EC 1.8.1.4). Catalysed by dihydrolipoyl dehydrogenase: pdhD.
* Sinigrin-6-phosphate + H2O <=> Allyl isothiocyanate + Sulfate + D-Glucose 6-phosphate (R13792, EC 3.2.1.86). Catalysed by 6-phospho-beta-glucosidase: bgl (SSYRP_v1c00930), bglC (SSYRP_v1c00980).

[Other genes on the map]
* plsX (SSYRP_v1c08650): phosphate acyltransferase [K03621; EC 2.3.1.274]

[Related pathways]
* Glycolysis / Gluconeogenesis; Citrate cycle (TCA cycle); Pentose phosphate pathway; Arginine biosynthesis; Purine metabolism; Alanine, aspartate and glutamate metabolism; Glycine, serine and threonine metabolism; Cysteine and methionine metabolism; Valine, leucine and isoleucine degradation; Cyanoamino acid metabolism; Starch and sucrose metabolism; Streptomycin biosynthesis; Glycerophospholipid metabolism; Glyoxylate and dicarboxylate metabolism; Riboflavin metabolism; Pantothenate and CoA biosynthesis; Porphyrin metabolism; Terpenoid backbone biosynthesis
